Thiamine metabolism in Enterococcus faecium 7330446 2
Subsystem of AGORA2 Enterococcus faecium 7330446 2, a genome-scale metabolic model of Enterococcus faecium 7330446 2, version 2.01. It holds 5 reactions and 6 genes.

1. hydroxymethylpyrimidine kinase (ATP), EC 2.7.1.49
   4-Amino-5-hydroxymethyl-2-methylpyrimidine + ATP → 4-Amino-2-methyl-5-phosphomethylpyrimidine + ADP + H+  (cytosol)
   Genes: SE7_RS07635

2. phosphomethylpyrimidine kinase, EC 2.7.4.7
   4-Amino-2-methyl-5-phosphomethylpyrimidine + ATP → 2-Methyl-4-amino-5-hydroxymethylpyrimidine diphosphate + ADP  (cytosol)
   Genes: 1157420.3.1785_18.peg

3. tRNA uracil 4-sulfurtransferase
   Adenylyl-[ThiS protein] + S-sulfanylcysteine-[IscS protein] + NADPH ⇌ AMP + HS-[IscS protein] + NADP+ + Thiocarboxy-[ThiS protein]  (cytosol)
   Genes: 1157420.3.262_15.peg

4. thiazole phosphate synthesis
   ATP + L-cysteine + 1-deoxy-D-xylulose 5-phosphate + L-tyrosine → 4-Hydroxy-benzyl alcohol + 4-Methyl-5-(2-phosphoethyl)-thiazole + L-alanine + AMP + CO2 + H2O + H+ + Diphosphate  (cytosol)
   Genes: unknown genes and (SE7_RS09860 or SE7_RS13120) and unknown gene

5. Thiamin Pyrophosphokinase (Ec 2.7.6.2)
   ATP + Thiamin → AMP + H+ + Thiamine diphosphate  (cytosol)
   Genes: SE7_RS04310

Genes: SE7_RS07635, 1157420.3.1785_18.peg, 1157420.3.262_15.peg, SE7_RS09860, SE7_RS13120, SE7_RS04310